Peptide metabolism in Escherichia coli O104 H4 str 11 02033 1
Subsystem of AGORA2 Escherichia coli O104 H4 str 11 02033 1, a genome-scale metabolic model of Escherichia coli O104 H4 str 11 02033 1, version 2.01. It holds 18 reactions and 10 genes.

reaction | equation | compartment | EC | gene rule | PMID
Hydrolysis of L-alanyl-L-aspartate | L-alanyl-L-aspartate + H2O <=> L-alanine + L-aspartate | cytosol | 3.4.11.23 | (BAE60_RS17270 or WP_001018194.1) or BAE60_RS15575 or BAE60_RS02060 or BAE60_RS21515 or BAE60_RS17765 or BAE60_RS20970 or (BAE60_RS02730 or WP_000133582.1) or (BAE60_RS20970 or BAE60_RS16040) | -
Hydrolysis of L-alanyl-L-glutamine | L-alanyl-L-glutamine + H2O <=> L-alanine + L-glutamine | cytosol | 3.4.11.23 | (WP_001018194.1 or BAE60_RS17270) or BAE60_RS15575 or BAE60_RS02060 or BAE60_RS21515 or BAE60_RS17765 or BAE60_RS20970 or (BAE60_RS02730 or WP_000133582.1) or (BAE60_RS20970 or BAE60_RS16040) | -
Hydrolysis of L-alanyl-L-glutamate | L-alanyl-L-glutamate + H2O <=> L-alanine + L-glutamate | cytosol | 3.4.11.23 | (BAE60_RS17270 or WP_001018194.1) or BAE60_RS15575 or BAE60_RS02060 or BAE60_RS21515 or BAE60_RS17765 or BAE60_RS20970 or (BAE60_RS02730 or WP_000133582.1) or (BAE60_RS16040 or BAE60_RS20970) | -
Hydrolysis of L-alanylglycine | L-alanylglycine + H2O <=> L-alanine + Glycine | cytosol | 3.4.11.23 | (WP_001018194.1 or BAE60_RS17270) or BAE60_RS15575 or BAE60_RS02060 or BAE60_RS21515 or BAE60_RS17765 or BAE60_RS20970 or (WP_000133582.1 or BAE60_RS02730) or (BAE60_RS16040 or BAE60_RS20970) | -
Hydrolysis of L-alanyl-L-histidine | L-alanyl-L-histidine + H2O <=> L-alanine + L-histidine | cytosol | 3.4.11.23 | (WP_001018194.1 or BAE60_RS17270) or BAE60_RS15575 or BAE60_RS02060 or BAE60_RS21515 or BAE60_RS17765 or BAE60_RS20970 or (BAE60_RS02730 or WP_000133582.1) or (BAE60_RS16040 or BAE60_RS20970) | -
Hydrolysis of L-alanyl-L-leucine | L-alanyl-L-leucine + H2O <=> L-alanine + L-leucine | cytosol | 3.4.11.23 | (WP_001018194.1 or BAE60_RS17270) or BAE60_RS15575 or BAE60_RS02060 or BAE60_RS21515 or BAE60_RS17765 or BAE60_RS20970 or (WP_000133582.1 or BAE60_RS02730) or (BAE60_RS16040 or BAE60_RS20970) | -
Hydrolysis of L-alanyl-L-threonine | L-alanyl-L-threonine + H2O <=> L-alanine + L-threonine | cytosol | 3.4.11.23 | (WP_001018194.1 or BAE60_RS17270) or BAE60_RS15575 or BAE60_RS02060 or BAE60_RS21515 or BAE60_RS17765 or BAE60_RS20970 or (BAE60_RS02730 or WP_000133582.1) or (BAE60_RS20970 or BAE60_RS16040) | -
Hydrolysis of L-methionyl-L-alanine | H2O + L-methionyl-L-alanine <=> L-alanine + L-methionine | cytosol | 3.4.11.23 | (BAE60_RS17270 or WP_001018194.1) or BAE60_RS15575 or BAE60_RS02060 or BAE60_RS21515 or BAE60_RS17765 or BAE60_RS20970 or (WP_000133582.1 or BAE60_RS02730) or (BAE60_RS16040 or BAE60_RS20970) | -
Hydrolysis of Glycyl-L-methionine | Glycyl-L-methionine + H2O <=> Glycine + L-methionine | cytosol | 3.4.11.23 | (BAE60_RS17270 or WP_001018194.1) or BAE60_RS15575 or BAE60_RS02060 or BAE60_RS21515 or BAE60_RS17765 or BAE60_RS20970 or (BAE60_RS02730 or WP_000133582.1) or (BAE60_RS20970 or BAE60_RS16040) | -
Hydrolysis of Glycyl-L-asparagine | Glycyl-L-asparagine + H2O <=> L-asparagine + Glycine | cytosol | 3.4.11.23 | (WP_001018194.1 or BAE60_RS17270) or BAE60_RS15575 or BAE60_RS02060 or BAE60_RS21515 or BAE60_RS17765 or BAE60_RS20970 or (BAE60_RS02730 or WP_000133582.1) or (BAE60_RS20970 or BAE60_RS16040) | -
Hydrolysis of Glycyl-L-aspartate | Glycyl-L-aspartate + H2O <=> L-aspartate + Glycine | cytosol | 3.4.11.23 | (WP_001018194.1 or BAE60_RS17270) or BAE60_RS15575 or BAE60_RS02060 or BAE60_RS21515 or BAE60_RS17765 or BAE60_RS20970 or (BAE60_RS02730 or WP_000133582.1) or (BAE60_RS20970 or BAE60_RS16040) | -
Hydrolysis of Glycyl-L-glutamine | Glycyl-L-glutamine + H2O <=> L-glutamine + Glycine | cytosol | 3.4.11.23 | (WP_001018194.1 or BAE60_RS17270) or BAE60_RS15575 or BAE60_RS02060 or BAE60_RS21515 or BAE60_RS17765 or BAE60_RS20970 or (WP_000133582.1 or BAE60_RS02730) or (BAE60_RS20970 or BAE60_RS16040) | -
Hydrolysis of Glycyl-L-glutamate | Glycyl-L-glutamate + H2O <=> L-glutamate + Glycine | cytosol | 3.4.11.23 | (WP_001018194.1 or BAE60_RS17270) or BAE60_RS15575 or BAE60_RS02060 or BAE60_RS21515 or BAE60_RS17765 or BAE60_RS20970 or (WP_000133582.1 or BAE60_RS02730) or (BAE60_RS16040 or BAE60_RS20970) | -
Hydrolysis of Glycylleucine | Glycylleucine + H2O <=> Glycine + L-leucine | cytosol | 3.4.11.2 | (BAE60_RS17270 or WP_001018194.1) or BAE60_RS15575 or BAE60_RS02060 or BAE60_RS21515 or BAE60_RS17765 or BAE60_RS20970 or (WP_000133582.1 or BAE60_RS02730) or (BAE60_RS16040 or BAE60_RS20970) | -
Hydrolysis of Glycylphenylalanine | Glycylphenylalanine + H2O <=> Glycine + L-phenylalanine | cytosol | 3.4.11.2 | (WP_001018194.1 or BAE60_RS17270) or BAE60_RS15575 or BAE60_RS02060 or BAE60_RS21515 or BAE60_RS17765 or BAE60_RS20970 or (BAE60_RS02730 or WP_000133582.1) or (BAE60_RS20970 or BAE60_RS16040) | -
Hydrolysis of Prolylglycine | Glycylproline + H2O <=> Glycine + L-proline | cytosol | 3.4.13.18 | (WP_001018194.1 or BAE60_RS17270) or BAE60_RS15575 or BAE60_RS02060 or BAE60_RS21515 or BAE60_RS17765 or BAE60_RS20970 or (WP_000133582.1 or BAE60_RS02730) or (BAE60_RS20970 or BAE60_RS16040) | -
Hydrolysis of Glycyl-L-tyrosine | Glycyl-L-tyrosine + H2O <=> Glycine + L-tyrosine | cytosol | 3.4.11.23 | (BAE60_RS17270 or WP_001018194.1) or BAE60_RS15575 or BAE60_RS02060 or BAE60_RS21515 or BAE60_RS17765 or BAE60_RS20970 or (WP_000133582.1 or BAE60_RS02730) or (BAE60_RS16040 or BAE60_RS20970) | -
Gly-Cys aminopeptidase | Gly-Cys + H2O => L-cysteine + Glycine | cytosol | - | (BAE60_RS17270 or WP_001018194.1) or BAE60_RS15575 or BAE60_RS02060 or BAE60_RS21515 or BAE60_RS17765 or BAE60_RS20970 or (WP_000133582.1 or BAE60_RS02730) or (BAE60_RS20970 or BAE60_RS16040) | -